749219.3 (emmamglass/Bacterial_Pathogens_GENRE_Database): Propanoate metabolism
Organism: Moraxella catarrhalis RH4
3 reactions and 3 genes.
The model file names no subsystems; reactions are grouped by the subsystem or pathway that their identifiers have in BiGG, VMH, KEGG or MetaCyc, so a group may be only a fragment of its pathway.
The model names genes by KEGG entries, such as mct:MCR_0394. These are probably homologs, not this organism's own genes.

- cis-2-Methylaconitate + H2O <-> Methylisocitrate in the cytosol. 2-Methylisocitrate Dehydratase (EC 4.2.1.99), encoded by mct:MCR_0394.
- Phosphate + Propionyl-CoA <-> Propionyl phosphate + CoA in the cytosol. PTAALT-RXN (EC 2.3.1.-, 2.3.1.222, 2.3.1.8), encoded by mct:MCR_1480.
- Propionate + ATP <-> ADP + Propionyl phosphate in the cytosol. ATP:propanoate phosphotransferase (EC 2.7.2.1, 2.7.2.15), encoded by mct:MCR_1481.

Genes: mct:MCR_0394, mct:MCR_1480, mct:MCR_1481